Cell wall biosynthesis in Staphylococcus aureus HI168
Subsystem of AGORA2 Staphylococcus aureus HI168, a genome-scale metabolic model of Staphylococcus aureus HI168, version 2.01. It holds 71 reactions and 33 genes.

- N-Acetyl-beta-D-mannosaminyl-1,4-N-acetyl-D- glucosaminyldiphosphoundecaprenol + 45 CDPglycerol <=> 45 CMP + 45 H+ + Prenol-45n teichoic acid in the cytosol. CDP-glycerol polyglycerophosphate glycerophosphotransferase, encoded by SW7_RS10195 and unknown gene.
- 45 D-alanine + 45 ATP + Prenol-45n teichoic acid => 45 AMP + 45 H2O + 45 Diphosphate + Prenol-45n teichoic acid-alanine substituted in the cytosol. D-alanine-polyphosphoribitol ligase, encoded by SW7_RS11190 and SW7_RS11180 and SW7_RS11175 and SW7_RS11185.
- Peptidoglycan polymer (n-1 subunits) + Prenol-45n teichoic acid-alanine substituted <=> glycerol teichoic acid (n=45), linked, D-ala substituted + Undecaprenyl phosphate in the cytosol. Teichoic acid D-alanine substituted export, encoded by (SW7_RS16260 or SW7_RS10185) and (SW7_RS10190 or SW7_RS16255).
- UDP-N-acetyl-alpha-D-glucosamine(2-) + Undecaprenyl phosphate => UMP + Undecaprenyl diphospho N-acetyl-glucosamine in the cytosol. UDP-N-acetylglucosamine:undecaprenylphosphate N-acetylglucosamine -1-phosphate transferase (EC 2.7.8.33), encoded by SW7_RS10725.
- H2O + 30 UDP-N-acetyl-D-galactosamine(2-) + 30 UDPglucose <=> minor teichoic acid (acetylgalactosamine glucose phosphate, n=30) + 30 UDP + 30 UMP in the cytosol. Minor teichoic acid synthesis (n=30), no gene assigned.
- 45 UDP-N-acetyl-D-galactosamine(2-) + 45 UDP-D-glucuronate <=> 45 H+ + teichuronic acid (GlcA + GalNac, 45 repeating unit) + 45 UDP + 45 UMP in the cytosol. teichuronic acid n=45 unlinked GalNAc-GlcA repeated, encoded by unknown genes and SW7_RS07620.
- UDP-N-acetylmuramoyl-L-alanyl-gamma-D-glutamyl-L-lysyl-D-alanyl-D-alanine + Undecaprenyl phosphate => Undecaprenyl-diphospho-N-acetylmuramoyl-L-alanyl-gamma-D-glutamyl-L-lysyl-D-alanyl-D-alanine + UMP in the cytosol. phospho-N-acetylmuramoyl-pentapeptide-transferase (gamma-glutamate) (EC 2.7.8.13), encoded by SW7_RS12405.
- Undecaprenyl-diphospho-N-acetylmuramoyl-L-alanyl-gamma-D-glutamyl-L-lysyl-D-alanyl-D-alanine + UDP-N-acetyl-alpha-D-glucosamine(2-) => H+ + Undecaprenyl-diphospho-N-acetylmuramoyl-(N-acetylglucosamine)-L-alanyl-gamma-D-glutamyl-L-lysyl-D-alanyl-D-alanine + UDP in the cytosol. UDP-N-acetylglucosamine-N-acetylmuramyl-(pentapeptide)pyrophosphoryl-undecaprenol N-acetylglucosamine transferase (EC 2.4.1.227), encoded by SW7_RS13610.
- ATP + Ammonium + Undecaprenyl-diphospho-N-acetylmuramoyl-(N-acetylglucosamine)-L-alanyl-gamma-D-glutamyl-L-lysyl-D-alanyl-D-alanine => ADP + H+ + phosphate + Undecaprenyl-diphospho-N-acetylmuramoyl-(N-acetylglucosamine)-L-alanyl-D-isoglutaminyl-L-lysyl-D-alanyl-D-alanine in the cytosol. glutamine synthetase (uaaGgla) (EC 6.3.1.2), encoded by SW7_RS13030.
- Undecaprenyl phosphate + UDP-N-acetylmuramoyl-L-alanyl-D-glutamyl-meso-2,6-diaminopimeloyl-D-alanyl-D-alanine => Undecaprenyl-diphospho-N-acetylmuramoyl-L-alanyl-D-glutamyl-meso-2,6-diaminopimeloyl-D-alanyl-D-alanine + UMP in the cytosol. phospho-N-acetylmuramoyl-pentapeptide-transferase (meso-2,6-diaminopimelate) (EC 2.7.8.13), encoded by SW7_RS12405.
- UDP-N-acetyl-alpha-D-glucosamine(2-) + Undecaprenyl-diphospho-N-acetylmuramoyl-L-alanyl-D-glutamyl-meso-2,6-diaminopimeloyl-D-alanyl-D-alanine => H+ + Undecaprenyl-diphospho-N-acetylmuramoyl-(N-acetylglucosamine)-L-ala-D-glu-meso-2,6-diaminopimeloyl-D-ala-D-ala + UDP in the cytosol. UDP-N-acetylglucosamine-N-acetylmuramyl-(pentapeptide)pyrophosphoryl-undecaprenol N-acetylglucosamine transferase (EC 2.4.1.227), encoded by SW7_RS13610.
- ATP + Ammonium + Undecaprenyl-diphospho-N-acetylmuramoyl-(N-acetylglucosamine)-L-ala-D-glu-meso-2,6-diaminopimeloyl-D-ala-D-ala => ADP + H+ + phosphate + Undecaprenyl-diphospho-N-acetylmuramoyl-(N-acetylglucosamine)-L-alanyl-D-glutaminyl-meso-2,6-diaminopimeloyl-D-alanyl-D-alanine in the cytosol. glutamine synthetase (uaagmda) (EC 6.3.1.2), encoded by SW7_RS13030.
- Peptidoglycan polymer (n-1 subunits) + H+ + Undecaprenyl-diphospho-N-acetylmuramoyl-(N-acetylglucosamine)-L-ala-D-glu-meso-2,6-diaminopimeloyl-D-ala-D-ala => Peptidoglycan polymer (n subunits) + CO2 + Undecaprenyl diphosphate in the cytosol. Peptidoglycan subunit synthesis, encoded by SW7_RS15385 or SW7_RS13760.
- H2O + Undecaprenyl diphosphate => H+ + phosphate + Undecaprenyl phosphate in the cytosol. undecaprenyl-diphosphatase (EC 3.6.1.27), encoded by SW7_RS10410 or SW7_RS18085.
- Peptidoglycan polymer (n-1 subunits) + Prenol-45n teichoic acid-glucose substituted <=> glycerol teichoic acid (n=45), linked, glucose substituted + Undecaprenyl phosphate in the cytosol. Teichoic acid glucose substituted export, encoded by (SW7_RS16255 or SW7_RS10190) and (SW7_RS10185 or SW7_RS16260).
- Peptidoglycan polymer (n-1 subunits) + Prenol-45n teichoic acid <=> glycerol teichoic acid (n=45), linked, unsubstituted + Undecaprenyl phosphate in the cytosol. Teichoic acid unsubstituted export, encoded by (SW7_RS10185 or SW7_RS16260) and (SW7_RS10190 or SW7_RS16255).
- Prenol-45n teichoic acid + 45 UDPglucose <=> 45 H+ + Prenol-45n teichoic acid-glucose substituted + 45 UDP in the cytosol. Polyglycerol-phosphate alpha-glucosyltransferase, encoded by SW7_RS09710 or SW7_RS09715 or SW7_RS11685.
- Acetyl-CoA + D-Glucosamine 1-phosphate => N-Acetyl-D-glucosamine 1-phosphate + CoA + H+ in the cytosol. glucosamine-1-phosphate N-acetyltransferase (EC 2.3.1.157), encoded by 1157001.3.1040_5_4.peg.
- ATP + Ammonium + Undecaprenyl-diphospho-N-acetylmuramoyl-(N-acetylglucosamine)-L-alanyl-D-glutamyl-L-lysyl-D-alanyl-D-alanine => ADP + H+ + phosphate + Undecaprenyl-diphospho-N-acetylmuramoyl-(N-acetylglucosamine)-L-alanyl-D-glutaminyl-L-lysyl-D-alanyl-D-alanine in the cytosol. glutamine synthetase (uaaAgld) (EC 6.3.1.2), encoded by SW7_RS13030.
- Glycerol 3-phosphate + fa6coa,Iso-C16:0 CoA Isohexadecanoyl-CoA <=> 1-hexadecanoyl-sn-glycerol 3-phosphate + CoA in the cytosol. Hexadecanoyl(palmitoyl)-glycerol-3-phosphate O-acyltransferase, encoded by SW7_RS12635 and SW7_RS13285.
- 1,2-Diisoheptadecanoyl-sn-glycerol + UDPglucose <=> H+ + Monoglucosyl-1,2 diisoheptadecanoylglycerol + UDP in the cytosol. isoheptadecanoyl-UDP-glucosyltransferase (monoglucosyl), encoded by SW7_RS11585.
- Monoglucosyl-1,2 diisoheptadecanoylglycerol + UDPglucose <=> Diglucosyl-1,2 diisoheptadecanoylglycerol + H+ + UDP in the cytosol. isoheptadecanoyl-UDP-glucosyltransferase (diglucosyl), encoded by SW7_RS11585.
- 1,2-Diisopentadecanoyl-sn-glycerol + UDPglucose <=> H+ + Monoglucosyl-1,2 diisopentadecanoylglycerol + UDP in the cytosol. isopentadecanoyl-UDP-glucosyltransferase (monoglucosyl), encoded by SW7_RS11585.
- Monoglucosyl-1,2 diisopentadecanoylglycerol + UDPglucose <=> Diglucosyl-1,2 diisopentadecanoylglycerol + H+ + UDP in the cytosol. isopentadecanoyl-UDP-glucosyltransferase (diglucosyl), encoded by SW7_RS11585.
- 1,2-Diisotetradecanoyl-sn-glycerol + UDPglucose <=> H+ + Monoglucosyl-1,2 diisotetradecanoylglycerol + UDP in the cytosol. isotetradecanoyl-UDP-glucosyltransferase (monoglucosyl), encoded by SW7_RS11585.
- Monoglucosyl-1,2 diisotetradecanoylglycerol + UDPglucose <=> Diglucosyl-1,2 diisotetradecanoylglycerol + H+ + UDP in the cytosol. isotetradecanoyl-UDP-glucosyltransferase (diglucosyl), encoded by SW7_RS11585.
- 1,2-Diisohexadecanoyl-sn-glycerol + UDPglucose <=> H+ + Monoglucosyl-1,2 diisohexadecanoylglycerol + UDP in the cytosol. isohexadecanoyl-UDP-glucosyltransferase (monoglucosyl), encoded by SW7_RS11585.
- Monoglucosyl-1,2 diisohexadecanoylglycerol + UDPglucose <=> Diglucosyl-1,2 diisohexadecanoylglycerol + H+ + UDP in the cytosol. isohexadecanoyl-UDP-glucosyltransferase (diglucosyl), encoded by SW7_RS11585.
- 1,2-Diacyl-sn-glycerol (ditetradecanoyl, n-C14:0) + UDPglucose <=> H+ + Monoglucosyl-1,2 dimyristoylglycerol + UDP in the cytosol. Myristoyl-UDP-glucosyltransferase monoglucosyl, encoded by SW7_RS11585.
- Monoglucosyl-1,2 dimyristoylglycerol + UDPglucose <=> Diglucosyl-1,2 dimyristoylglycerol + H+ + UDP in the cytosol. Myristoyl-UDP-glucosyltransferase diglucosyl, encoded by SW7_RS11585.
- D-Glucosamine 1-phosphate <=> D-Glucosamine 6-phosphate in the cytosol. phosphoglucosamine mutase (EC 5.4.2.10), encoded by 1157001.3.2740_3.peg or 1157001.3.327_3.peg.
- 1,2-Diacyl-sn-glycerol (dihexadecanoyl, n-C16:0) + UDPglucose <=> H+ + Monoglucosyl-1,2 dipalmitoylglycerol + UDP in the cytosol. Palmitoyl-UDP-glucosyltransferase monoglucosyl, encoded by SW7_RS11585.
- Monoglucosyl-1,2 dipalmitoylglycerol + UDPglucose <=> Diglucosyl-1,2 dipalmitoylglycerol + H+ + UDP in the cytosol. Palmitoyl-UDP-glucosyltransferase diglucosyl, encoded by SW7_RS11585.
- Glycerol 3-phosphate + Stearoyl-CoA (n-C18:0CoA) => 1-octadecanoyl-sn-glycerol 3-phosphate + CoA in the cytosol. Stearoyl-glycerol-3-phosphate O-acyltransferase, encoded by SW7_RS13285 and SW7_RS12635.
- 1,2-Diacyl-sn-glycerol (dioctadecanoyl, n-C18:0) + UDPglucose => H+ + Monoglucosyl-1,2 distearoylglycerol + UDP in the cytosol. Stearoyl-UDP-glucosyltransferase monoglucosyl, encoded by SW7_RS11585.
- Monoglucosyl-1,2 distearoylglycerol + UDPglucose => Diglucosyl-1,2 distearoylglycerol + H+ + UDP in the cytosol. Stearoyl-UDP-glucosyltransferase diglucosyl, encoded by SW7_RS11585.
- Glycerol 3-phosphate + Tetradecanoyl-CoA (n-C14:0CoA) <=> 1-tetradecanoyl-sn-glycerol 3-phosphate + CoA in the cytosol. Tetradecanoyl-CoA(myristoyl)-glycerol-3-phosphate O-acyltransferase, encoded by SW7_RS13285 and SW7_RS12635.
- Myristoyllipoteichoic acid (n=24), linked, unsubstituted + 24 UDPglucose <=> 24 H+ + Myristoyllipoteichoic acid (n=24), linked, glucose substituted + 24 UDP in the cytosol. Myristoyl-lipoteichoic acid synthesis n=24 linked glucose substituted, encoded by SW7_RS11685 or SW7_RS09710 or SW7_RS09715.
- Palmitoyllipoteichoic acid (n=24), linked, unsubstituted + 24 UDPglucose <=> 24 H+ + Palmitoyllipoteichoic acid (n=24), linked, glucose substituted + 24 UDP in the cytosol. Palmitoyl-lipoteichoic acid synthesis n=24 linked glucose substituted, encoded by SW7_RS11685 or SW7_RS09710 or SW7_RS09715.
- Stearoyllipoteichoic acid (n=24), linked, unsubstituted + 24 UDPglucose <=> 24 H+ + Stearoyllipoteichoic acid (n=24), linked, glucose substituted + 24 UDP in the cytosol. Stearoyl-lipoteichoic acsd synthesis n=24 linked glucose substituted, encoded by SW7_RS09710 or SW7_RS09715 or SW7_RS11685.
- Anteisopentadecanoyllipoteichoic acid (n=24), linked, unsubstituted + 24 UDPglucose <=> Anteisopentadecanoyllipoteichoic acid (n=24), linked, glucose substituted + 24 H+ + 24 UDP in the cytosol. Anteisopentadecanoyl-lipoteichoic acid synthesis n=24 linked glucose substituted, encoded by SW7_RS09715 or SW7_RS09710 or SW7_RS11685.
- Anteisoheptadecanoyllipoteichoic acid (n=24), linked, unsubstituted + 24 UDPglucose <=> Anteisoheptadecanoyllipoteichoic acid (n=24), linked, glucose substituted + 24 H+ + 24 UDP in the cytosol. Anteisoheptadecanoyl-lipoteichoic acid synthesis n=24 linked glucose substituted, encoded by SW7_RS09715 or SW7_RS09710 or SW7_RS11685.
- Isotetradecanoyllipoteichoic acid (n=24), linked, unsubstituted + 24 UDPglucose <=> 24 H+ + Isotetradecanoyllipoteichoic acid (n=24), linked, glucose substituted + 24 UDP in the cytosol. Isotetradecanoyl-lipoteichoic acid synthesis n=24 linked glucose substituted, encoded by SW7_RS09710 or SW7_RS09715 or SW7_RS11685.
- Isopentadecanoyllipoteichoic acid (n=24), linked, unsubstituted + 24 UDPglucose <=> 24 H+ + Isopentadecanoyllipoteichoic acid (n=24), linked, glucose substituted + 24 UDP in the cytosol. Isopentadecanoyl-lipoteichoic acid synthesis n=24 linked glucose substituted, encoded by SW7_RS11685 or SW7_RS09715 or SW7_RS09710.
- Isohexadecanoyllipoteichoic acid (n=24), linked, unsubstituted + 24 UDPglucose <=> 24 H+ + Isohexadecanoyllipoteichoic acid (n=24), linked, glucose substituted + 24 UDP in the cytosol. Isohexadecanoyl-lipoteichoic acid synthesis n=24 linked glucose substituted, encoded by SW7_RS11685 or SW7_RS09710 or SW7_RS09715.
- Isoheptadecanoyllipoteichoic acid (n=24), linked, unsubstituted + 24 UDPglucose <=> 24 H+ + Isoheptadecanoyllipoteichoic acid (n=24), linked, glucose substituted + 24 UDP in the cytosol. Isoheptadecanoyl-lipoteichoic acid synthesis n=24 linked glucose substituted, encoded by SW7_RS09715 or SW7_RS09710 or SW7_RS11685.
- 24 D-alanine + 24 ATP + Myristoyllipoteichoic acid (n=24), linked, unsubstituted => 24 AMP + 24 H2O + Myristoyllipoteichoic acid (n=24), linked, D-alanine substituted + 24 Diphosphate in the cytosol. Myristoyl-lipoteichoic acid synthesis n=24 unlinked D-alanine substituted, encoded by SW7_RS11190.
- 24 D-alanine + 24 ATP + Palmitoyllipoteichoic acid (n=24), linked, unsubstituted => 24 AMP + 24 H2O + Palmitoyllipoteichoic acid (n=24), linked, D-alanine substituted + 24 Diphosphate in the cytosol. Palmitoyl-lipoteichoic acid synthesis n=24 unlinked D-alanine substituted, encoded by SW7_RS11190.
- 24 D-alanine + 24 ATP + Stearoyllipoteichoic acid (n=24), linked, unsubstituted => 24 AMP + 24 H2O + 24 Diphosphate + Stearoyllipoteichoic acid (n=24), linked, D-alanine substituted in the cytosol. Stearoyl-lipoteichoic acid synthesis n=24 unlinked D-alanine substituted, encoded by SW7_RS11190.
- Anteisopentadecanoyllipoteichoic acid (n=24), linked, unsubstituted + 24 D-alanine + 24 ATP => Anteisopentadecanoyllipoteichoic acid (n=24), linked, D-alanine substituted + 24 AMP + 24 H2O + 24 Diphosphate in the cytosol. Anteisopentadecanoyl-lipoteichoic acid synthesis n=24 unlinked D-alanine substituted, encoded by SW7_RS11190.
- Anteisoheptadecanoyllipoteichoic acid (n=24), linked, unsubstituted + 24 D-alanine + 24 ATP => Anteisoheptadecanoyllipoteichoic acid (n=24), linked, D-alanine substituted + 24 AMP + 24 H2O + 24 Diphosphate in the cytosol. Anteisoheptadecanoyl-lipoteichoic acid synthesis n=24 unlinked D-alanine substituted, encoded by SW7_RS11190.
- 24 D-alanine + 24 ATP + Isotetradecanoyllipoteichoic acid (n=24), linked, unsubstituted => 24 AMP + 24 H2O + Isotetradecanoyllipoteichoic acid (n=24), linked, D-alanine substituted + 24 Diphosphate in the cytosol. Isotetradecanoyl-lipoteichoic acid synthesis n=24 unlinked D-alanine substituted, encoded by SW7_RS11190.
- 24 D-alanine + 24 ATP + Isopentadecanoyllipoteichoic acid (n=24), linked, unsubstituted => 24 AMP + 24 H2O + Isopentadecanoyllipoteichoic acid (n=24), linked, D-alanine substituted + 24 Diphosphate in the cytosol. Isopentadecanoyl-lipoteichoic acid synthesis n=24 unlinked D-alanine substituted, encoded by SW7_RS11190.
- 24 D-alanine + 24 ATP + Isohexadecanoyllipoteichoic acid (n=24), linked, unsubstituted => 24 AMP + 24 H2O + Isohexadecanoyllipoteichoic acid (n=24), linked, D-alanine substituted + 24 Diphosphate in the cytosol. Isohexadecanoyl-lipoteichoic acid synthesis n=24 unlinked D-alanine substituted, encoded by SW7_RS11190.
- 24 D-alanine + 24 ATP + Isoheptadecanoyllipoteichoic acid (n=24), linked, unsubstituted => 24 AMP + 24 H2O + Isoheptadecanoyllipoteichoic acid (n=24), linked, D-alanine substituted + 24 Diphosphate in the cytosol. Isoheptadecanoyl-lipoteichoic acid synthesis n=24 unlinked D-alanine substituted, encoded by SW7_RS11190.
- Myristoyllipoteichoic acid (n=24), linked, unsubstituted + 24 UDP-N-acetyl-alpha-D-glucosamine(2-) <=> 24 H+ + Myristoyllipoteichoic acid (n=24), linked, N-acetyl-D-glucosamine + 24 UDP in the cytosol. myristoyl-lipoteichoic acid synthesis (n=24), linked, N-acetylglucosamine substituted (EC 2.7.8.-), encoded by SW7_RS10725.
- Palmitoyllipoteichoic acid (n=24), linked, unsubstituted + 24 UDP-N-acetyl-alpha-D-glucosamine(2-) <=> 24 H+ + Palmitoyllipoteichoic acid (n=24), linked, N-acetyl-D-glucosamine + 24 UDP in the cytosol. palmitoyl-lipoteichoic acid synthesis (n=24), linked, N-acetylglucosamine substituted (EC 2.7.8.-), encoded by SW7_RS10725.
- Stearoyllipoteichoic acid (n=24), linked, unsubstituted + 24 UDP-N-acetyl-alpha-D-glucosamine(2-) <=> 24 H+ + Stearoyllipoteichoic acid (n=24), linked, N-acetyl-D-glucosamine + 24 UDP in the cytosol. stearoyl-lipoteichoic acid synthesis (n=24), linked, N-acetylglucosamine substituted (EC 2.7.8.-), encoded by SW7_RS10725.
- Anteisopentadecanoyllipoteichoic acid (n=24), linked, unsubstituted + 24 UDP-N-acetyl-alpha-D-glucosamine(2-) <=> Anteisopentadecanoyllipoteichoic acid (n=24), linked, N-acetyl-D-glucosamine + 24 H+ + 24 UDP in the cytosol. anteisopentadecanoyl-lipoteichoic acid synthesis (n=24), linked, N-acetylglucosamine substituted (EC 2.7.8.-), encoded by SW7_RS10725.
- Anteisoheptadecanoyllipoteichoic acid (n=24), linked, unsubstituted + 24 UDP-N-acetyl-alpha-D-glucosamine(2-) <=> Anteisoheptadecanoyllipoteichoic acid (n=24), linked, N-acetyl-D-glucosamine + 24 H+ + 24 UDP in the cytosol. anteisoheptadecanoyl-lipoteichoic acid synthesis (n=24), linked, N-acetylglucosamine substituted (EC 2.7.8.-), encoded by SW7_RS10725.
- Isotetradecanoyllipoteichoic acid (n=24), linked, unsubstituted + 24 UDP-N-acetyl-alpha-D-glucosamine(2-) <=> 24 H+ + Isotetradecanoyllipoteichoic acid (n=24), linked, N-acetyl-D-glucosamine + 24 UDP in the cytosol. isotetradecanoyl-lipoteichoic acid synthesis (n=24), linked, N-acetylglucosamine substituted (EC 2.7.8.-), encoded by SW7_RS10725.
- Isopentadecanoyllipoteichoic acid (n=24), linked, unsubstituted + 24 UDP-N-acetyl-alpha-D-glucosamine(2-) <=> 24 H+ + Isopentadecanoyllipoteichoic acid (n=24), linked, N-acetyl-D-glucosamine + 24 UDP in the cytosol. isopentadecanoyl-lipoteichoic acid synthesis (n=24), linked, N-acetylglucosamine substituted (EC 2.7.8.-), encoded by SW7_RS10725.
- Isohexadecanoyllipoteichoic acid (n=24), linked, unsubstituted + 24 UDP-N-acetyl-alpha-D-glucosamine(2-) <=> 24 H+ + Isohexadecanoyllipoteichoic acid (n=24), linked, N-acetyl-D-glucosamine + 24 UDP in the cytosol. isohexadecanoyl-lipoteichoic acid synthesis (n=24), linked, N-acetylglucosamine substituted (EC 2.7.8.-), encoded by SW7_RS10725.
- Isoheptadecanoyllipoteichoic acid (n=24), linked, unsubstituted + 24 UDP-N-acetyl-alpha-D-glucosamine(2-) <=> 24 H+ + Isoheptadecanoyllipoteichoic acid (n=24), linked, N-acetyl-D-glucosamine + 24 UDP in the cytosol. isoheptadecanoyl-lipoteichoic acid synthesis (n=24), linked, N-acetylglucosamine substituted (EC 2.7.8.-), encoded by SW7_RS10725.
- H+ + NADPH + UDP-N-acetyl-3-O-(1-carboxyvinyl)-D-glucosamine => NADP+ + UDP-N-acetylmuramate in the cytosol. UDP-N-acetylenolpyruvoylglucosamine reductase (EC 1.1.1.158), encoded by SW7_RS10680.
- L-alanine + ATP + UDP-N-acetylmuramate => ADP + H+ + phosphate + UDP-N-acetylmuramoyl-L-alanine in the cytosol. UDP-N-acetylmuramoyl-L-alanine synthetase (EC 6.3.2.8), encoded by SW7_RS15435.
- ATP + D-Glutamate + UDP-N-acetylmuramoyl-L-alanine => ADP + H+ + phosphate + UDP-N-acetylmuramoyl-L-alanyl-D-glutamate in the cytosol. UDP-N-acetylmuramoyl-L-alanyl-D-glutamate synthetase (EC 6.3.2.9), encoded by SW7_RS12410.
- meso-2,6-Diaminoheptanedioate + ATP + UDP-N-acetylmuramoyl-L-alanyl-D-glutamate => ADP + H+ + phosphate + UDP-N-acetylmuramoyl-L-alanyl-D-gamma-glutamyl-meso-2,6-diaminopimelate in the cytosol. UDP-N-acetylmuramoyl-L-alanyl-D-glutamyl-meso-2,6-diaminopimelate synthetase (EC 6.3.2.13), no gene assigned.
- D-Alanyl-D-alanine + ATP + UDP-N-acetylmuramoyl-L-alanyl-D-gamma-glutamyl-meso-2,6-diaminopimelate => ADP + H+ + phosphate + UDP-N-acetylmuramoyl-L-alanyl-D-glutamyl-meso-2,6-diaminopimeloyl-D-alanyl-D-alanine in the cytosol. UDP-N-acetylmuramoyl-L-alanyl-D-glutamyl-meso-2,6-diaminopimeloyl-D-alanyl-D-alanine synthetase (EC 6.3.2.15), no gene assigned.
- Farnesyl diphosphate + 8 Isopentenyl diphosphate => 8 Diphosphate + Undecaprenyl diphosphate in the cytosol. Undecaprenyl diphosphate synthase (EC 2.5.1.31), encoded by SW7_RS12790.
- 2-Octaprenyl-6-methoxy-1,4-benzoquinone + S-Adenosyl-L-methionine => 2-Octaprenyl-3-methyl-6-methoxy-1,4-benzoquinone + S-Adenosyl-L-homocysteine + H+ in the cytosol. URFGTT (EC 2.1.1.-), encoded by 1157001.3.1942_13.peg or 1157001.3.822_13.peg.

Genes: SW7_RS10725, SW7_RS11190, SW7_RS11180, SW7_RS11175, SW7_RS11185, SW7_RS10195, 1157001.3.1040_5_4.peg, SW7_RS13030, SW7_RS12635, SW7_RS13285, SW7_RS11585, SW7_RS12405, SW7_RS15385, SW7_RS13760, 1157001.3.2740_3.peg, 1157001.3.327_3.peg, SW7_RS09710, SW7_RS09715, SW7_RS11685, SW7_RS16260, SW7_RS10185, SW7_RS10190, SW7_RS16255, SW7_RS07620, SW7_RS13610, SW7_RS12410, SW7_RS15435, SW7_RS10680, SW7_RS10410, SW7_RS18085, SW7_RS12790, 1157001.3.1942_13.peg, 1157001.3.822_13.peg